One subsystem of AGORA 1.03 Streptococcus equi subsp. equi 4047, a genome-scale metabolic model of Streptococcus equi subsp. equi 4047: 5 reactions and 5 genes.

1. Ferroxidase, EC 1.16.3.1
   4 Fe2+ + 4 H+ + O2 → 4 Fe3+ + 2 H2O  (cytosol)
   Genes: g.26915.CDS.476

2. GTP diphosphokinase, EC 2.7.6.5
   ATP + GTP → AMP + Guanosine 3-diphosphate 5-triphosphate + H+  (cytosol)
   Genes: ((g.26915.CDS.2270)) or ((g.26915.CDS.1584))

3. 5-Nucleotidase (dTMP), EC 3.1.3.35, 3.1.3.5, 3.1.3.89
   H2O + NMN → phosphate + N-Ribosylnicotinamide  (cytosol)
   Genes: g.26915.CDS.1371

4. Riboflavin Kinase, EC 2.7.1.26
   ATP + Riboflavin → ADP + FMN + H+  (cytosol)
   Genes: 148942.4.peg.931

5. FMN Adenylyltransferase, EC 2.7.7.2
   ATP + FMN + H+ → FAD + Diphosphate  (cytosol)
   Genes: 148942.4.peg.931

Genes: g.26915.CDS.476, 148942.4.peg.931, g.26915.CDS.2270, g.26915.CDS.1584, g.26915.CDS.1371

Subsystem: Vitamin B2 metabolism